Bacteroides fragilis YCH46 (cgj-tang/MAMBO_MCMC_run): Exchange/demand reaction
Organism: Bacteroides fragilis YCH46
44 reactions and 103 genes.
The model file names no subsystems; reactions are grouped by the subsystem or pathway that their identifiers have in BiGG, VMH, KEGG or MetaCyc, so a group may be only a fragment of its pathway.

reaction | equation | compartment | EC | gene rule | PMID
DM_atp_c_: DM atp(c) | ATP + Water => ADP + proton + hydrogenphosphate | cytosol | - | - | -
dreplication: DNA replication | => DNA replication | cytosol | - | 6666666.58861.peg.2488 [g698] and 6666666.58861.peg.356 [g699] and (6666666.58861.peg.4383 [g700] or 6666666.58861.peg.1289 [g701] or 6666666.58861.peg.1336 [g702] or 6666666.58861.peg.4081 [g703] or 6666666.58861.peg.1421 [g704] or 6666666.58861.peg.2877 [g705] or 6666666.58861.peg.2423 [g706] or 6666666.58861.peg.163 [g707] or 6666666.58861.peg.789 [g708]) and 6666666.58861.peg.2474 [g709] and 6666666.58861.peg.766 [g710] and (6666666.58861.peg.2911 [g711] or 6666666.58861.peg.1621 [g712]) and 6666666.58861.peg.4235 [g713] and 6666666.58861.peg.4684 [g714] and 6666666.58861.peg.4566 [g715] and 6666666.58861.peg.3952 [g716] and 6666666.58861.peg.3332 [g717] and 6666666.58861.peg.2603 [g718] and 6666666.58861.peg.3069 [g719] and 6666666.58861.peg.4354 [g720] and 6666666.58861.peg.2480 [g721] and 6666666.58861.peg.462 [g722] | -
pbiosynthesis: Protein biosynthesis | => Protein biosynthesis | cytosol | - | 6666666.58861.peg.3937 [g723] and 6666666.58861.peg.4307 [g724] and 6666666.58861.peg.4306 [g725] and 6666666.58861.peg.4311 [g726] and 6666666.58861.peg.4321 [g727] and 6666666.58861.peg.3990 [g728] and 6666666.58861.peg.250 [g729] and 6666666.58861.peg.4309 [g730] and 6666666.58861.peg.4319 [g731] and 6666666.58861.peg.4320 [g732] and 6666666.58861.peg.3407 [g733] and 6666666.58861.peg.4153 [g734] and 6666666.58861.peg.1744 [g735] and 6666666.58861.peg.4175 [g736] and 6666666.58861.peg.2643 [g737] and 6666666.58861.peg.1065 [g738] and 6666666.58861.peg.4326 [g739] and 6666666.58861.peg.4315 [g740] and 6666666.58861.peg.4723 [g741] and 6666666.58861.peg.4149 [g742] and 6666666.58861.peg.4345 [g743] and 6666666.58861.peg.4299 [g744] and 6666666.58861.peg.3369 [g745] and 6666666.58861.peg.113 [g746] and 6666666.58861.peg.1474 [g747] and 6666666.58861.peg.4304 [g748] and 6666666.58861.peg.4036 [g749] and 6666666.58861.peg.2457 [g750] and 6666666.58861.peg.4151 [g751] and 6666666.58861.peg.4318 [g752] and 6666666.58861.peg.540 [g753] and 6666666.58861.peg.4150 [g754] and 6666666.58861.peg.4337 [g755] and 6666666.58861.peg.2506 [g756] and 6666666.58861.peg.1746 [g757] and 6666666.58861.peg.4229 [g758] and 6666666.58861.peg.1062 [g759] and 6666666.58861.peg.4300 [g760] and 6666666.58861.peg.4322 [g761] and 6666666.58861.peg.3991 [g762] and 6666666.58861.peg.4314 [g763] and 6666666.58861.peg.4313 [g764] and 6666666.58861.peg.2345 [g765] and 6666666.58861.peg.4327 [g766] and 6666666.58861.peg.4646 [g767] and 6666666.58861.peg.4317 [g768] and 6666666.58861.peg.4312 [g769] and 6666666.58861.peg.4308 [g770] and 6666666.58861.peg.4305 [g771] and 6666666.58861.peg.3529 [g772] and 6666666.58861.peg.820 [g773] and 6666666.58861.peg.4350 [g337] and 6666666.58861.peg.1104 [g774] and 6666666.58861.peg.4338 [g775] and 6666666.58861.peg.4310 [g776] and 6666666.58861.peg.4610 [g777] and 6666666.58861.peg.4323 [g778] and 6666666.58861.peg.4316 [g779] and 6666666.58861.peg.357 [g780] and 6666666.58861.peg.4298 [g781] and 6666666.58861.peg.3989 [g782] and 6666666.58861.peg.4336 [g783] and 6666666.58861.peg.4569 [g784] and 6666666.58861.peg.4324 [g785] and 6666666.58861.peg.619 [g786] and 6666666.58861.peg.2505 [g787] and 6666666.58861.peg.2798 [g788] and 6666666.58861.peg.4296 [g789] and 6666666.58861.peg.1064 [g790] | -
rtranscription: RNA transcription | => RNA transcription | cytosol | - | 6666666.58861.peg.3759 [g797] and 6666666.58861.peg.2827 [g798] and 6666666.58861.peg.111 [g799] and 6666666.58861.peg.4297 [g800] and 6666666.58861.peg.2479 [g801] and 6666666.58861.peg.4334 [g802] and 6666666.58861.peg.275 [g803] and 6666666.58861.peg.4335 [g804] and 6666666.58861.peg.321 [g805] | -
Boundary reactions, cytosol, leaves the system: 4-Hydroxy-benzyl alcohol; 5-deoxyribose; 5-Methylthio-D-ribose; S-Adenosyl-4-methylthio-2-oxobutanoate; Biotin; cardiolipin (tetraoctadecanoyl, n-C18:0); cardiolipin (14-methyl-hexadecanoyl, anteiso-C17); cardiolipin (15-methyl-hexadecanoyl, iso-C17); 5-Deoxyadenosine; KDO(2)-lipid IV(A) with laurate; teichuronic acid (GlcA + GalNac, 45 repeating unit).
Boundary reactions, extracellular, leaves the system: protein-linked serine or threonine residue (O-glycosylation site); T antigen (core 1); Tn antigen; Tyr-194 of apo-glycogenin protein (primer for glycogen synthesis); Arabinotriose; Core 2; Core 3; Core 4; Core 5; Core 6; Core 7; Core 8; disialyl-T antigen; F1alpha; glycogen, structure 2 (glycogenin-1,6-{7[1,4-Glc], 4[1,4-Glc]}); glycogen, structure 4 (glycogenin-1,6-{2[1,4-Glc], [1,4-Glc]}); glycogen, structure 5 (glycogenin-2[1,4-Glc]); GlcNAc-alpha-1,4-Core 1; GlcNAc-alpha-1,4-Core 2; Isocaproate; Isovalerate, 3-Methylbutanoate; Kestose (2 fru, 1 glc inulin-type fructo-oligosaccharide); Kestotetraose (3 fru, 1 glc inulin-type fructo-oligosaccharide); Lead; sialyl-T antigen; sialyl-Tn antigen; starch, structure 2 (1,6-{2[1,4-Glc], [1,4-Glc]}).
Boundary reactions, cytosol, both ways: Reduced glutathione; Sulfur.

Genes: 6666666.58861.peg.2488, 6666666.58861.peg.356, 6666666.58861.peg.4383, 6666666.58861.peg.1289, 6666666.58861.peg.1336, 6666666.58861.peg.4081, 6666666.58861.peg.1421, 6666666.58861.peg.2877, 6666666.58861.peg.2423, 6666666.58861.peg.163, 6666666.58861.peg.789, 6666666.58861.peg.2474, 6666666.58861.peg.766, 6666666.58861.peg.2911, 6666666.58861.peg.1621, 6666666.58861.peg.4235, 6666666.58861.peg.4684, 6666666.58861.peg.4566, 6666666.58861.peg.3952, 6666666.58861.peg.3332, 6666666.58861.peg.2603, 6666666.58861.peg.3069, 6666666.58861.peg.4354, 6666666.58861.peg.2480, 6666666.58861.peg.462, 6666666.58861.peg.3937, 6666666.58861.peg.4307, 6666666.58861.peg.4306, 6666666.58861.peg.4311, 6666666.58861.peg.4321, 6666666.58861.peg.3990, 6666666.58861.peg.250, 6666666.58861.peg.4309, 6666666.58861.peg.4319, 6666666.58861.peg.4320, 6666666.58861.peg.3407, 6666666.58861.peg.4153, 6666666.58861.peg.1744, 6666666.58861.peg.4175, 6666666.58861.peg.2643, 6666666.58861.peg.1065, 6666666.58861.peg.4326, 6666666.58861.peg.4315, 6666666.58861.peg.4723, 6666666.58861.peg.4149, 6666666.58861.peg.4345, 6666666.58861.peg.4299, 6666666.58861.peg.3369, 6666666.58861.peg.113, 6666666.58861.peg.1474, 6666666.58861.peg.4304, 6666666.58861.peg.4036, 6666666.58861.peg.2457, 6666666.58861.peg.4151, 6666666.58861.peg.4318, 6666666.58861.peg.540, 6666666.58861.peg.4150, 6666666.58861.peg.4337, 6666666.58861.peg.2506, 6666666.58861.peg.1746, 6666666.58861.peg.4229, 6666666.58861.peg.1062, 6666666.58861.peg.4300, 6666666.58861.peg.4322, 6666666.58861.peg.3991, 6666666.58861.peg.4314, 6666666.58861.peg.4313, 6666666.58861.peg.2345, 6666666.58861.peg.4327, 6666666.58861.peg.4646, 6666666.58861.peg.4317, 6666666.58861.peg.4312, 6666666.58861.peg.4308, 6666666.58861.peg.4305, 6666666.58861.peg.3529, 6666666.58861.peg.820, 6666666.58861.peg.4350, 6666666.58861.peg.1104, 6666666.58861.peg.4338, 6666666.58861.peg.4310, 6666666.58861.peg.4610, 6666666.58861.peg.4323, 6666666.58861.peg.4316, 6666666.58861.peg.357, 6666666.58861.peg.4298, 6666666.58861.peg.3989, 6666666.58861.peg.4336, 6666666.58861.peg.4569, 6666666.58861.peg.4324, 6666666.58861.peg.619, 6666666.58861.peg.2505, 6666666.58861.peg.2798, 6666666.58861.peg.4296, 6666666.58861.peg.1064, 6666666.58861.peg.3759, 6666666.58861.peg.2827, 6666666.58861.peg.111, 6666666.58861.peg.4297, 6666666.58861.peg.2479, 6666666.58861.peg.4334, 6666666.58861.peg.275, 6666666.58861.peg.4335, 6666666.58861.peg.321